Pyrimidine catabolism in Holdemania filiformis
Subsystem of Holdemania_filiformis_VPI_J1_31B_1_DSM_12042 (opencobra/cobratoolbox), a genome-scale metabolic model of Holdemania filiformis. It holds 5 reactions and 5 genes.

- H+ + H2O + Cytidine → Ammonium + Uridine in the cytosol. cytidine deaminase (EC 3.5.4.5), encoded by 545696.5.peg.2930.
- phosphate + Uridine ⇌ uracil + alpha-D-Ribose 1-phosphate in the cytosol. pyrimidine-nucleoside phosphorylase (uracil) (EC 2.4.2.2, 2.4.2.3), encoded by 545696.5.peg.2704 or 545696.5.peg.339.
- H+ + H2O + dCMP ⇌ Ammonium + dUMP in the cytosol. dCMP deaminase (EC 3.5.4.12), encoded by 545696.5.peg.1564.
- H+ + H2O + Deoxycytidine → Ammonium + Deoxyuridine in the cytosol. deoxycytidine deaminase (EC 3.5.4.5), encoded by 545696.5.peg.2930.
- H2O + dUTP → H+ + Diphosphate + dUMP in the cytosol. dUTP diphosphatase (EC 3.6.1.-, 3.6.1.23, 3.6.1.9), encoded by 545696.5.peg.3425.

Genes: 545696.5.peg.2930, 545696.5.peg.1564, 545696.5.peg.3425, 545696.5.peg.2704, 545696.5.peg.339